Pathway: Metabolic pathways - Aedes albopictus (Asian tiger mosquito) (part 9 of 10)
KEGG pathway aalb01100
Organism: Aedes albopictus (Asian tiger mosquito) (Eukaryotes > Animals > Insects > Diptera)
Genes are placed on KEGG's reference pathway by orthology. The organism may not use every step.

## Further reactions
- Cys-Gly <=> Glycine + L-Cysteine. Cys-Gly + H2O <=> L-Cysteine + Glycine (R00899, EC 3.4.11.1, 3.4.11.2). Catalysed by leucyl aminopeptidase: Dip-B (109409079), 115257402; aminopeptidase N: 109399012, 109402932, 109402934, 109402938, 109404764, 109405184, 109412254, 109415189, 109416086, 109416090, 109426346, 109430218, 109430270, 109432153, 109432155, 115254457, 115256420, 115257764, 115258102, 115267159; cytosol aminopeptidase: 109420901, 109425977, 109430117, 115260367, 115268383.
- Glutathione <=> (5-L-Glutamyl)-L-amino acid. Glutathione + L-Amino acid <=> Cys-Gly + (5-L-Glutamyl)-L-amino acid (R01262, EC 2.3.2.2). Catalysed by gamma-glutamyltranspeptidase / glutathione hydrolase / leukotriene-C4 hydrolase: 109402225, 109402226, 109416314, 109427668, 109431412, 115267222, 115267223, 115267224, 115267226.
- (5-L-Glutamyl)-L-amino acid <=> 5-Oxoproline. (5-L-Glutamyl)-L-amino acid <=> 5-Oxoproline + L-Amino acid (R03749, EC 4.3.2.9). Catalysed by gamma-glutamylcyclotransferase: 109405475.
- Glutathione <=> R-S-Glutathione. RX + Glutathione <=> Halide + R-S-Glutathione (R03522, EC 2.5.1.18). Catalysed by glutathione S-transferase: 109398226, 109398253, 109404182, 109406531, 109410292, 109412993, 109413318, 109413319, 109413322, 109414639, 109414646, 109414674, 109414675, 109415316, 109417558, 109417559, 109417692, 109417693, 109417694, 109417695, 109417697, 109417698, 109417699, 109419784, 109422153, 109424779, 109424791, 109424792, 109424803, 109424805, 109426263, 109427516, 109427517, 109428444, 109428446, 109429681, gfzf (109431675), 115253692, 115255008, 115255011, 115255340, 115255341, 115255342, 115255347, 115255349, 115255352, 115255365, 115255368, 115255369, 115255370, 115255501, 115255504, 115256453, 115256454, 115256455, 115259235, 115262057, 115266234; prostaglandin-H2 D-isomerase / glutathione transferase: GstS1 (109401280).
- R-S-Glutathione <=> R-S-Cysteinylglycine. R-S-Glutathione + H2O <=> R-S-Cysteinylglycine + L-Glutamate (R03916, EC 2.3.2.2). Catalysed by gamma-glutamyltranspeptidase / glutathione hydrolase / leukotriene-C4 hydrolase: 109402225, 109402226, 109416314, 109427668, 109431412, 115267222, 115267223, 115267224, 115267226.
- R-S-Cysteinylglycine <=> S-Substituted L-cysteine. R-S-Cysteinylglycine + H2O <=> S-Substituted L-cysteine + Glycine (R04951, EC 3.4.11.1, 3.4.11.2). Catalysed by leucyl aminopeptidase: Dip-B, 115257402; aminopeptidase N: 109399012, 109402932, 109402934, 109402938, 109404764, 109405184, 109412254, 109415189, 109416086, 109416090, 109426346, 109430218, 109430270, 109432153, 109432155, 115254457, 115256420, 115257764, 115258102, 115267159; cytosol aminopeptidase: 109420901, 109425977, 109430117, 115260367, 115268383.
- Glutathione <=> 5-Oxoproline + Cys-Gly. Glutathione <=> Cys-Gly + 5-Oxoproline (R11861, EC 4.3.2.7). Catalysed by glutathione-specific gamma-glutamylcyclotransferase: 109401784.
- Glutathione disulfide <=> Glutathione. Hydrogen peroxide + 2 Glutathione <=> Glutathione disulfide + 2 H2O (R00274, EC 1.11.1.9). Catalysed by glutathione peroxidase: 109401781, 115255981.
- Glutathione disulfide <=> Glutathione. Lipid hydroperoxide + 2 Glutathione <=> Lipid + Glutathione disulfide + 2 H2O (R03167, EC 1.11.1.12). Catalysed by phospholipid-hydroperoxide glutathione peroxidase: 109401758.
- Glutathione disulfide <=> Glutathione. 2 Glutathione + ROOH <=> Glutathione disulfide + H2O + ROH (R12578, EC 1.11.1.27). Catalysed by peroxiredoxin 6: 109430954, Prx6a.
- Paragloboside <=> IV4Gala-nLc4-Cer. UDP-D-galactose + Paragloboside <=> UDP + IV4Gala-nLc4-Cer (R11375, EC 2.4.1.228). Catalysed by lactosylceramide 4-alpha-galactosyltransferase: 109402519, 109427936.
- Peptide <=> L-Proline. Peptide + H2O <=> L-Proline + Peptide (R00135, EC 3.4.11.5). Catalysed by cytosol aminopeptidase: 109420901, 109425977, 109430117, 115260367, 115268383.
- Pyridoxal <=> Pyridoxal phosphate. Pyridoxal phosphate + H2O <=> Pyridoxal + Orthophosphate (R00173, EC 3.1.3.74). Catalysed by pyridoxal phosphate phosphatase PHOSPHO2: 109404509, 109406294.
- L-Asparagine <=> L-Aspartate. L-Asparagine + H2O <=> L-Aspartate + Ammonia (R00485, EC 3.5.1.1). Catalysed by L-asparaginase / beta-aspartyl-peptidase: 109427670, 109427671, 109431443.
- L-Asparagine <=> L-Aspartate. ATP + L-Aspartate + L-Glutamine + H2O <=> AMP + Diphosphate + L-Asparagine + L-Glutamate (R00578, EC 6.3.5.4). Catalysed by asparagine synthase (glutamine-hydrolysing): AsnS (109410717), 109410888.
- IDP <=> IMP. IDP + H2O <=> IMP + Orthophosphate (R00961, EC 3.6.1.6). Catalysed by ectonucleoside triphosphate diphosphohydrolase 5/6: 109402110, NTPase; soluble calcium-activated nucleotidase 1: 109422742.
- ITP <=> IMP. ITP + H2O <=> IMP + Diphosphate (R00720, EC 3.6.1.66). Catalysed by XTP/dITP diphosphohydrolase: 109417504, 109419921.
- ITP <=> IDP. ATP + IDP <=> ADP + ITP (R00722, EC 2.7.4.6). Catalysed by nucleoside-diphosphate kinase: 109405148, 109407619, awd, nmdyn-D7, nmdyn-D6.
- Ethanol <=> Acetaldehyde. Ethanol + NADP+ <=> Acetaldehyde + NADPH + H+ (R00746, EC 1.1.1.2). Catalysed by alcohol dehydrogenase (NADP+): 109400071, 109621624.
- Ethanol <=> Acetaldehyde. Ethanol + NAD+ <=> Acetaldehyde + NADH + H+ (R00754, EC 1.1.1.1). Catalysed by S-(hydroxymethyl)glutathione dehydrogenase / alcohol dehydrogenase: Fdh, 109405691, 109405911.
- D-Sorbitol <=> D-Fructose. D-Sorbitol + NAD+ <=> D-Fructose + NADH + H+ (R00875, EC 1.1.1.14). Catalysed by L-iditol 2-dehydrogenase: 109415971, 109415972, 109415973, 109415974, 115264009.
- P1,P4-Bis(5'-uridyl) tetraphosphate <=> UTP. P1,P4-Bis(5'-uridyl) tetraphosphate + H2O <=> UTP + UMP (R00969, EC 3.6.1.17). Catalysed by bis(5'-nucleosidyl)-tetraphosphatase: Apf.
- Dolichyl phosphate D-mannose <=> GDP-mannose + Dolichyl phosphate. GDP-mannose + Dolichyl phosphate <=> GDP + Dolichyl phosphate D-mannose (R01009, EC 2.4.1.83). Catalysed by dolichol-phosphate mannosyltransferase: Dpm1 (109416254); dolichol-phosphate mannosyltransferase subunit 3: Dpm3 (109408289).
- D-Ribose <=> D-Ribose 5-phosphate. ATP + D-Ribose <=> ADP + D-Ribose 5-phosphate (R01051, EC 2.7.1.15). Catalysed by ribokinase: 109408469, 109419332, 115266284.
- ADP-ribose <=> D-Ribose 5-phosphate. ADP-ribose + H2O <=> AMP + D-Ribose 5-phosphate (R01054, EC 3.6.1.13). Catalysed by ADP-ribose diphosphatase: 109423309, 115254507.
- Histamine <=> L-Histidine. L-Histidine <=> Histamine + CO2 (R01167, EC 4.1.1.22). Catalysed by histidine decarboxylase: Hdc (109417567), 109417775.
- P1,P4-Bis(5'-guanosyl) tetraphosphate <=> GTP. P1,P4-Bis(5'-guanosyl) tetraphosphate + H2O <=> GTP + GMP (R01232, EC 3.6.1.17). Catalysed by bis(5'-nucleosidyl)-tetraphosphatase: Apf.
- 2-Oxosuccinamate <=> Oxaloacetate. 2-Oxosuccinamate + H2O <=> Oxaloacetate + Ammonia (R00348, EC 3.5.1.3). Catalysed by omega-amidase: 109408865, 109430394, 109430401, 109430403, 109430404.
- Acyl-[acyl-carrier protein] <=> trans-2,3-Dehydroacyl-[acyl-carrier protein]. Acyl-[acyl-carrier protein] + NADP+ <=> trans-2,3-Dehydroacyl-[acyl-carrier protein] + NADPH + H+ (R01404, EC 1.3.1.-). Catalysed by fatty acid synthase, animal type: 109407207, FASN1, 109421176, 109421178, 109421326, 109421327, FASN3, 109427809, 109427811, 115265184, 115265185, 115265533, 115265534, 115265569; mitochondrial enoyl-[acyl-carrier protein] reductase / trans-2-enoyl-CoA reductase: 109402270, 115257450, 115257894.
- D-Xylose <=> D-Xylonolactone. D-Xylose + NADP+ <=> D-Xylonolactone + NADPH + H+ (R01430, EC 1.1.1.179). Catalysed by dihydrodiol dehydrogenase / D-xylose 1-dehydrogenase (NADP): 109398262, 109419782, 109420591, 115255013.
- D-Xylose <=> Xylitol. Xylitol + NADP+ <=> D-Xylose + NADPH + H+ (R01431, EC 1.1.1.21). Catalysed by aldehyde reductase: 109407627, 109407628, 109407629, 109407632, 109409173, 109421056, 109425949, 109425952, 109425953, 109425955, 115256950, 115256951, 115256953.
- Deoxycytidine <=> dCMP. dCMP + H2O <=> Deoxycytidine + Orthophosphate (R01664, EC 3.1.3.5, 3.1.3.89). Catalysed by 5'-nucleotidase: Nt5b, 109423298; 5'-deoxynucleotidase: 109404738, 109414417; 5'-nucleotidase: 109410908, 109411150.
- Deoxycytidine <=> dCMP. ATP + Deoxycytidine <=> ADP + dCMP (R01666, EC 2.7.1.145). Catalysed by deoxynucleoside kinase: 109405935, 109417111, 115266522.
- Pyridoxal <=> Pyridoxamine. Pyridoxamine + H2O + Oxygen <=> Pyridoxal + Ammonia + Hydrogen peroxide (R01710, EC 1.4.3.5). Catalysed by pyridoxamine 5'-phosphate oxidase: 109416440, 109622371, 115258213.
- Pyridoxal <=> Pyridoxine. Pyridoxine + Oxygen <=> Pyridoxal + Hydrogen peroxide (R01711, EC 1.4.3.5). Catalysed by pyridoxamine 5'-phosphate oxidase: 109416440, 109622371, 115258213.
- (R)-S-Lactoylglutathione <=> (R)-Lactate. (R)-S-Lactoylglutathione + H2O <=> Glutathione + (R)-Lactate (R01736, EC 3.1.2.6). Catalysed by hydroxyacylglutathione hydrolase: 109401919.
- D-Sorbitol <=> alpha-D-Glucose. D-Sorbitol + NADP+ <=> alpha-D-Glucose + NADPH + H+ (R01787, EC 1.1.1.21). Catalysed by aldehyde reductase: 109407627, 109407628, 109407629, 109407632, 109409173, 109421056, 109425949, 109425952, 109425953, 109425955, 115256950, 115256951, 115256953.
- D-Glucosamine <=> D-Glucosamine 6-phosphate. ATP + D-Glucosamine <=> ADP + D-Glucosamine 6-phosphate (R01961, EC 2.7.1.1). Catalysed by hexokinase: Hex-A, 109418619.
- Imidazole-4-acetaldehyde <=> Imidazole-4-acetate. Imidazole-4-acetaldehyde + NAD+ + H2O <=> Imidazole-4-acetate + NADH + H+ (R04065, EC 1.2.1.3). Catalysed by aldehyde dehydrogenase (NAD+): 109398248, 109400992, Aldh, 109416171, 109423816, 109430634, 115255015; aldehyde dehydrogenase family 7 member A1: Aldh7A1.
- N-Methylhistamine <=> Methylimidazole acetaldehyde. N-Methylhistamine + H2O + Oxygen <=> Methylimidazole acetaldehyde + Ammonia + Hydrogen peroxide (R04674, EC 1.4.3.4). Catalysed by monoamine oxidase: shps, 115267984.
- Methylimidazole acetaldehyde <=> Methylimidazoleacetic acid. Methylimidazole acetaldehyde + NAD+ + H2O <=> Methylimidazoleacetic acid + NADH + H+ (R04996, EC 1.2.1.5). Catalysed by aldehyde dehydrogenase (NAD(P)+): 109423814.
- 5alpha-Pregnane-3,20-dione <=> Progesterone. 5alpha-Pregnane-3,20-dione + NADP+ <=> Progesterone + NADPH + H+ (R02208, EC 1.3.1.22). Catalysed by 3-oxo-5-alpha-steroid 4-dehydrogenase 3 / polyprenol reductase: 109622565.
- Arachidonate <=> Phosphatidylcholine. Phosphatidylcholine + H2O <=> 1-Acyl-sn-glycero-3-phosphocholine + Arachidonate (R01317, EC 3.1.1.4). Catalysed by secretory phospholipase A2: 109397779, 109401218, 109401550, 109402893, 109419481, 109427515, 109429098, 109623381, GXIVsPLA2, 115257750, 115257751, 115264855, 115269384; calcium-independent phospholipase A2: 109407924, iPLA2-VIA.
- Prostaglandin D2 <=> Prostaglandin H2. Prostaglandin H2 <=> Prostaglandin D2 (R02266, EC 5.3.99.2). Catalysed by prostaglandin-H2 D-isomerase / glutathione transferase: GstS1.
- Nicotinamide-beta-riboside <=> Nicotinamide. Nicotinamide-beta-riboside + Orthophosphate <=> Nicotinamide + alpha-D-Ribose 1-phosphate (R02294, EC 2.4.2.1). Catalysed by purine-nucleoside phosphorylase: 109623119.
- Nicotinamide-beta-riboside <=> Nicotinamide D-ribonucleotide. Nicotinamide D-ribonucleotide + H2O <=> Nicotinamide-beta-riboside + Orthophosphate (R02323, EC 3.1.3.5). Catalysed by 5'-nucleotidase: Nt5b, 109423298; 5'-nucleotidase: 109410908, 109411150.
- Nicotinamide D-ribonucleotide <=> NAD+. ATP + Nicotinamide D-ribonucleotide <=> Diphosphate + NAD+ (R00137, EC 2.7.7.1, 2.7.7.18). Catalysed by nicotinamide mononucleotide adenylyltransferase: Nmnat.
- Nicotinamide-beta-riboside <=> Nicotinamide D-ribonucleotide. ATP + Nicotinamide-beta-riboside <=> ADP + Nicotinamide D-ribonucleotide (R02324, EC 2.7.1.22). Catalysed by nicotinamide/nicotinate riboside kinase: 109398065.
- Bilirubin <=> Bilirubin beta-diglucuronide. 2 UDP-glucuronate + Bilirubin <=> 2 UDP + Bilirubin beta-diglucuronide (R02389, EC 2.4.1.17). Catalysed by glucuronosyltransferase: 109397292, 109398287, 109398841, 109410283, 109410284, 109410290, 109417021, 109422421, 109423216, 109424170, 109426253, 109426255, 109426259, 109426260, 109426261, 109428084, 109429036, 109429037, 109429175, 109429550, 109429787, 109429923, 109430774, 109430808, 109622501, 115254532, 115254533, 115255070, 115255075, 115255433, 115266639, 115266666, 115267827, 115269590.
- Bilirubin <=> Biliverdin. Bilirubin + NAD+ <=> Biliverdin + NADH + H+ (R02391, EC 1.3.1.24). Catalysed by biliverdin reductase / flavin reductase: 109405306, 109406365, 115258289.
- Bilirubin <=> Biliverdin. Bilirubin + NADP+ <=> Biliverdin + NADPH + H+ (R02393, EC 1.3.1.24). Catalysed by biliverdin reductase / flavin reductase: 109405306, 109406365, 115258289.
- Cysteamine <=> Hypotaurine. Cysteamine + Oxygen <=> Hypotaurine (R02467, EC 1.13.11.19). Catalysed by cysteamine dioxygenase: 109405169, 109408026.
- Deoxycytidine <=> Deoxyuridine. Deoxycytidine + H2O <=> Deoxyuridine + Ammonia (R02485, EC 3.5.4.5). Catalysed by cytidine deaminase: 109404611, 109411684.
- Deoxyuridine <=> dUMP. ATP + Deoxyuridine <=> ADP + dUMP (R02099, EC 2.7.1.145). Catalysed by deoxynucleoside kinase: 109405935, 109417111, 115266522.
- Deoxyuridine <=> dUMP. dUMP + H2O <=> Deoxyuridine + Orthophosphate (R02102, EC 3.1.3.5, 3.1.3.89). Catalysed by 5'-nucleotidase: Nt5b, 109423298; 5'-deoxynucleotidase: 109404738, 109414417; 5'-nucleotidase: 109410908, 109411150.
- Deoxyuridine <=> Uracil. Deoxyuridine + Orthophosphate <=> Uracil + 2-Deoxy-D-ribose 1-phosphate (R02484, EC 2.4.2.3, 2.4.2.1). Catalysed by uridine phosphorylase: 109433624; purine-nucleoside phosphorylase: 109623119.
- Cinnamoyl-CoA <=> trans-Cinnamate. ATP + trans-Cinnamate + CoA <=> AMP + Diphosphate + Cinnamoyl-CoA (R02255, EC 6.2.1.12). Catalysed by 4-coumarate--CoA ligase: 109397917, 109398708, 109400141, 109400144, 109405071, 109405076, pdgy, 109406984, 109406989, 109406992, 109410814, 109410815, 109410828, 109410832, 109411226, 109421196, 109421246, 109421247, 109421248, 109424835, 109432620, 109621352, 109621393, 109621544, 109621595, 109621609, 109621619, 109621631, 115254357, 115256237, 115258007, 115265026, 115266859.
- (R)-Lactaldehyde <=> Methylglyoxal. (R)-Lactaldehyde + NAD+ <=> Methylglyoxal + NADH + H+ (R02527, EC 1.1.1.79). Catalysed by glyoxylate/hydroxypyruvate reductase: 109397530, 109397549, 109418263, 109622822.
- (R)-S-Lactoylglutathione <=> Methylglyoxal. (R)-S-Lactoylglutathione <=> Glutathione + Methylglyoxal (R02530, EC 4.4.1.5). Catalysed by lactoylglutathione lyase: Glo1 (109425687), 109433228, 115259643, 115262760.
- Prostaglandin E2 <=> Prostaglandin H2. Prostaglandin H2 <=> Prostaglandin E2 (R02265, EC 5.3.99.3). Catalysed by microsomal prostaglandin-E synthase 2: Su(P) (109423870); cytosolic prostaglandin-E synthase: p23 (109411962).
- N-Trimethyl-2-aminoethylphosphonate <=> CMP-N-trimethyl-2-aminoethylphosphonate. CTP + N-Trimethyl-2-aminoethylphosphonate <=> Diphosphate + CMP-N-trimethyl-2-aminoethylphosphonate (R02590, EC 2.7.7.15). Catalysed by choline-phosphate cytidylyltransferase: Pcyt2, 109423456.
- CMP-N-trimethyl-2-aminoethylphosphonate <=> Diacylglyceryl-N-trimethyl-2-aminoethylphosphonate. CMP-N-trimethyl-2-aminoethylphosphonate + 1,2-Diacyl-sn-glycerol <=> CMP + Diacylglyceryl-N-trimethyl-2-aminoethylphosphonate (R04922, EC 2.7.8.2). Catalysed by choline/ethanolamine phosphotransferase: bbc, 115254120.
- beta-D-Fructose 2,6-bisphosphate <=> beta-D-Fructose 6-phosphate. beta-D-Fructose 2,6-bisphosphate + H2O <=> beta-D-Fructose 6-phosphate + Orthophosphate (R02731, EC 3.1.3.46). Catalysed by 6-phosphofructo-2-kinase / fructose-2,6-biphosphatase 3: 109413726.
- beta-D-Fructose 6-phosphate <=> alpha-D-Glucose 6-phosphate. alpha-D-Glucose 6-phosphate <=> beta-D-Fructose 6-phosphate (R02740, EC 5.3.1.9). Catalysed by glucose-6-phosphate isomerase: Pgi.
- 2-Deoxy-D-ribose 1-phosphate <=> 2-Deoxy-D-ribose 5-phosphate (R02749, EC 5.4.2.7). Catalysed by phosphoglucomutase / phosphopentomutase: Pgm2a.
- 2-Deoxy-D-ribose 5-phosphate <=> D-Glyceraldehyde 3-phosphate. 2-Deoxy-D-ribose 5-phosphate <=> D-Glyceraldehyde 3-phosphate + Acetaldehyde (R01066, EC 4.1.2.4). Catalysed by deoxyribose-phosphate aldolase: 109419878, Dera (109420708).
- 2-Deoxy-D-ribose 5-phosphate <=> Deoxyribose. 2-Deoxy-D-ribose 5-phosphate + ADP <=> Deoxyribose + ATP (R02750, EC 2.7.1.15). Catalysed by ribokinase: 109408469, 109419332, 115266284.
- P1,P4-Bis(5'-xanthosyl) tetraphosphate <=> XTP. P1,P4-Bis(5'-xanthosyl) tetraphosphate + H2O <=> XTP + Xanthosine 5'-phosphate (R02805, EC 3.6.1.17). Catalysed by bis(5'-nucleosidyl)-tetraphosphatase: Apf.
- XTP <=> Xanthosine 5'-phosphate. XTP + H2O <=> Xanthosine 5'-phosphate + Diphosphate (R02720, EC 3.6.1.66). Catalysed by XTP/dITP diphosphohydrolase: 109417504, 109419921.
- 5-Hydroxyindoleacetaldehyde <=> Serotonin. Serotonin + H2O + Oxygen <=> 5-Hydroxyindoleacetaldehyde + Ammonia + Hydrogen peroxide (R02908, EC 1.4.3.4). Catalysed by monoamine oxidase: shps, 115267984.
- Pantetheine <=> Pantetheine 4'-phosphate. ATP + Pantetheine <=> ADP + Pantetheine 4'-phosphate (R02971, EC 2.7.1.33). Catalysed by type II pantothenate kinase: 109406242, 109413550, fbl, 115254220.
- Leukotriene B4 <=> Leukotriene A4. Leukotriene A4 + H2O <=> Leukotriene B4 (R03057, EC 3.3.2.6). Catalysed by leukotriene-A4 hydrolase: 109398621, 109404731.
- 5(S)-HPETE <=> 5(S)-HETE. 2 Glutathione + 5(S)-HPETE <=> Glutathione disulfide + 5(S)-HETE + H2O (R07034, EC 1.11.1.12). Catalysed by phospholipid-hydroperoxide glutathione peroxidase: 109401758.
- 3-Mercaptolactate <=> Mercaptopyruvate. 3-Mercaptolactate + NAD+ <=> Mercaptopyruvate + NADH + H+ (R03104, EC 1.1.1.27). Catalysed by L-lactate dehydrogenase: 109412504, 109420807, 115270399.
- 4-Trimethylammoniobutanal <=> 4-Trimethylammoniobutanoate. 4-Trimethylammoniobutanal + NAD+ + H2O <=> 4-Trimethylammoniobutanoate + NADH + H+ (R03283, EC 1.2.1.3). Catalysed by aldehyde dehydrogenase (NAD+): 109398248, 109400992, Aldh, 109416171, 109423816, 109430634, 115255015; aldehyde dehydrogenase family 7 member A1: Aldh7A1.
- 4-Trimethylammoniobutanoate <=> Carnitine. 4-Trimethylammoniobutanoate + 2-Oxoglutarate + Oxygen <=> Carnitine + Succinate + CO2 (R02397, EC 1.14.11.1). Catalysed by gamma-butyrobetaine dioxygenase: 109402345.
- Pseudouridine <=> Pseudouridine 5'-phosphate. ATP + Pseudouridine <=> ADP + Pseudouridine 5'-phosphate (R03315, EC 2.7.1.83). Catalysed by pseudouridylate synthase / pseudouridine kinase: 109415332, 109423702, 115261020.
- Procollagen 5-hydroxy-L-lysine <=> 5-(D-Galactosyloxy)-L-lysine-procollagen. UDP-alpha-D-galactose + Procollagen 5-hydroxy-L-lysine <=> UDP + 5-(D-Galactosyloxy)-L-lysine-procollagen (R03380, EC 2.4.1.50). Catalysed by collagen beta-1,O-galactosyltransferase: 109431299, 109431999, 115264587.
- L-Hydroxylysine <=> 5-Phosphooxy-L-lysine. GTP + L-Hydroxylysine <=> GDP + 5-Phosphooxy-L-lysine (R03378, EC 2.7.1.81). Catalysed by hydroxylysine kinase: 109403740, 109424318.
- 1-(1-Alkenyl)-sn-glycero-3-phosphoethanolamine <=> sn-Glycero-3-phosphoethanolamine. 1-(1-Alkenyl)-sn-glycero-3-phosphoethanolamine + H2O <=> Aldehyde + sn-Glycero-3-phosphoethanolamine (R03415, EC 3.3.2.2). Catalysed by alkenylglycerophosphocholine hydrolase: 109403573, 109422971.
- N6,N6,N6-Trimethyl-L-lysine <=> (3S)-3-Hydroxy-N6,N6,N6-trimethyl-L-lysine. N6,N6,N6-Trimethyl-L-lysine + 2-Oxoglutarate + Oxygen <=> (3S)-3-Hydroxy-N6,N6,N6-trimethyl-L-lysine + Succinate + CO2 (R03451, EC 1.14.11.8). Catalysed by trimethyllysine dioxygenase: 109409986, 115260850.
- Phylloquinone <=> Vitamin K1 epoxide. Phylloquinone + Oxidized dithiothreitol + H2O <=> Vitamin K1 epoxide + Dithiothreitol (R03511, EC 1.17.4.4). Catalysed by vitamin-K-epoxide reductase (warfarin-sensitive): 109415799, Vkor (109431186).
- Vitamin K1 epoxide <=> Phylloquinol. Gla protein + Vitamin K1 epoxide + H2O <=> Gla protein precursor + Phylloquinol + CO2 + Oxygen (R05144, EC 4.1.1.90). Catalysed by vitamin K-dependent gamma-carboxylase: 109426646.
- 2-Hydroxyglutarate <=> 2-Oxoglutarate. 2-Hydroxyglutarate + FAD <=> 2-Oxoglutarate + FADH2 (R03534, EC 1.1.99.2). Catalysed by 2-hydroxyglutarate dehydrogenase: 109408591, 109423851, 115254254, L2HGDH (115270189).
- Carbamate <=> Carbamoyl phosphate. ATP + Carbamate <=> ADP + Carbamoyl phosphate (R01395, EC 6.3.5.5). Catalysed by carbamoyl-phosphate synthase / aspartate carbamoyltransferase / dihydroorotase: 109397692, rudimentary.
- Hydrogen selenide <=> Selenophosphoric acid. ATP + Hydrogen selenide + H2O <=> AMP + Selenophosphoric acid + Orthophosphate (R03595, EC 2.7.9.3). Catalysed by selenide, water dikinase: 109427897, 109622601, 115263986, 115264004.
- Selenophosphoric acid <=> L-Selenocysteinyl-tRNA(Sec). O-Phosphoseryl-tRNA(Sec) + Selenophosphoric acid + H2O <=> L-Selenocysteinyl-tRNA(Sec) + 2 Orthophosphate (R08224, EC 2.9.1.2). Catalysed by O-phospho-L-seryl-tRNASec:L-selenocysteinyl-tRNA synthase: 115266942.
- Linoleate <=> Phosphatidylcholine. Phosphatidylcholine + H2O <=> 1-Acyl-sn-glycero-3-phosphocholine + Linoleate (R07064, EC 3.1.1.4). Catalysed by secretory phospholipase A2: 109397779, 109401218, 109401550, 109402893, 109419481, 109427515, 109429098, 109623381, GXIVsPLA2, 115257750, 115257751, 115264855, 115269384; calcium-independent phospholipase A2: 109407924, iPLA2-VIA.
- Glutaminyl-tRNA <=> L-Glutamine. ATP + L-Glutamine + tRNA(Gln) <=> AMP + Diphosphate + Glutaminyl-tRNA (R03652, EC 6.1.1.18). Catalysed by glutaminyl-tRNA synthetase: GlnRS (109406270).
- L-Dopachrome <=> 5,6-Dihydroxyindole-2-carboxylate (R03673, EC 5.3.3.12). Catalysed by dopachrome tautomerase: 109412583, 109412586, 109412587, 109433602, 109433623, 115259651.
- 5,6-Dihydroxyindole <=> Indole-5,6-quinone. 2 5,6-Dihydroxyindole + Oxygen <=> 2 Indole-5,6-quinone + 2 H2O (R04884, EC 1.14.18.1). Catalysed by tyrosinase: 109408587, 109408601, 109423853, 109423856, 109431713, 109431716, 109622447, 115260125, 115267476, 115267500, 115267501, 115269621, 115270199, 115270200, 115270202.
- 2-Dehydro-3-deoxy-L-fuconate <=> L-Fuconate. L-Fuconate <=> 2-Dehydro-3-deoxy-L-fuconate + H2O (R03688, EC 4.2.1.68). Catalysed by L-fuconate dehydratase: 109418108, 115259901.
- Aminoacetone <=> Methylglyoxal. Aminoacetone + H2O + Oxygen <=> Methylglyoxal + Ammonia + Hydrogen peroxide (R02529, EC 1.4.3.4). Catalysed by monoamine oxidase: shps, 115267984.
- Tryparedoxin <=> Tryparedoxin disulfide. 2'-Deoxyribonucleoside diphosphate + Tryparedoxin disulfide + H2O <=> Ribonucleoside diphosphate + Tryparedoxin (R08363, EC 1.17.4.1). Catalysed by ribonucleoside-diphosphate reductase subunit M1: RnrL, 109621992; ribonucleoside-diphosphate reductase subunit M2: RnrS.
- Protein lysine <=> Protein N6-methyl-L-lysine. Protein lysine + S-Adenosyl-L-methionine <=> Protein N6-methyl-L-lysine + S-Adenosyl-L-homocysteine (R03875, EC 2.1.1.354, 2.1.1.355, 2.1.1.356, 2.1.1.357, 2.1.1.359, 2.1.1.360, 2.1.1.367, 2.1.1.60). Catalysed by [histone H3]-lysine9 N-methyltransferase (ecotropic virus integration site 1 protein): 109402239, 109415858; [histone H3]-lysine4 N-trimethyltransferase ASH1L: 109418273, ash1 (109428051); [histone H3]-lysine4 N-trimethyltransferase MLL1: trx (109416761); [histone H3]-lysine4 N-trimethyltransferase MLL3: 109415957, 115257717; [histone H3]-lysine4 N-trimethyltransferase MLL5: 109407558; [histone H3]-lysine9 N-trimethyltransferase SUV39H: 109401480, 109410452; [histone H3]-lysine4 N-trimethyltransferase SETD1: 109402803, Set1 (109422593); [histone H3]-lysine36 N-trimethyltransferase: 109408612, 115262623; [histone H3]-lysine36 N-dimethyltransferase NSD2: 109416360, 115254184; [histone H3]-lysine4/36 N-trimethyltransferase SMYD: Smyd3 (109404439); [histone H3]-lysine79 N-trimethyltransferase: gpp (109414131); [histone H3]-lysine27 N-trimethyltransferase EZH2: E(z) (109401157); calmodulin-lysine N-methyltransferase: 109430182, 109433596.
- Protein N6-methyl-L-lysine <=> Protein N6,N6-dimethyl-L-lysine. S-Adenosyl-L-methionine + Protein N6-methyl-L-lysine <=> S-Adenosyl-L-homocysteine + Protein N6,N6-dimethyl-L-lysine (R04866, EC 2.1.1.354, 2.1.1.355, 2.1.1.356, 2.1.1.357, 2.1.1.359, 2.1.1.360, 2.1.1.362, 2.1.1.60). Catalysed by [histone H3]-lysine4 N-trimethyltransferase ASH1L: 109418273, ash1; [histone H3]-lysine4 N-trimethyltransferase MLL1: trx; [histone H3]-lysine4 N-trimethyltransferase MLL3: 109415957, 115257717; [histone H3]-lysine4 N-trimethyltransferase MLL5: 109407558; [histone H3]-lysine9 N-trimethyltransferase SUV39H: 109401480, 109410452; [histone H3]-lysine4 N-trimethyltransferase SETD1: 109402803, Set1; [histone H3]-lysine36 N-trimethyltransferase: 109408612, 115262623; [histone H3]-lysine36 N-dimethyltransferase NSD2: 109416360, 115254184; [histone H3]-lysine4/36 N-trimethyltransferase SMYD: Smyd3; [histone H3]-lysine79 N-trimethyltransferase: gpp; [histone H4]-N-methyl-L-lysine20 N-methyltransferase: Hmt4-20 (109427501), 115256334; [histone H3]-lysine27 N-trimethyltransferase EZH2: E(z); calmodulin-lysine N-methyltransferase: 109430182, 109433596.
- Protein N6,N6-dimethyl-L-lysine <=> Protein N6,N6,N6-trimethyl-L-lysine. S-Adenosyl-L-methionine + Protein N6,N6-dimethyl-L-lysine <=> S-Adenosyl-L-homocysteine + Protein N6,N6,N6-trimethyl-L-lysine (R04867, EC 2.1.1.354, 2.1.1.355, 2.1.1.356, 2.1.1.359, 2.1.1.360, 2.1.1.366, 2.1.1.60). Catalysed by [histone H3]-lysine4 N-trimethyltransferase ASH1L: 109418273, ash1; [histone H3]-lysine4 N-trimethyltransferase MLL1: trx; [histone H3]-lysine4 N-trimethyltransferase MLL3: 109415957, 115257717; [histone H3]-lysine4 N-trimethyltransferase MLL5: 109407558; [histone H3]-lysine9 N-trimethyltransferase SUV39H: 109401480, 109410452; [histone H3]-N6,N6-dimethyl-lysine9 N-methyltransferase: egg (109429413); [histone H3]-lysine4 N-trimethyltransferase SETD1: 109402803, Set1; [histone H3]-lysine36 N-trimethyltransferase: 109408612, 115262623; [histone H3]-lysine36 N-dimethyltransferase NSD2: 109416360, 115254184; [histone H3]-lysine4/36 N-trimethyltransferase SMYD: Smyd3; [histone H3]-lysine79 N-trimethyltransferase: gpp; [histone H3]-lysine27 N-trimethyltransferase EZH2: E(z); calmodulin-lysine N-methyltransferase: 109430182, 109433596.
- Glutaminyl-tRNA <=> L-Glutamyl-tRNA(Gln). Glutaminyl-tRNA + L-Glutamate + Orthophosphate + ADP <=> L-Glutamyl-tRNA(Gln) + L-Glutamine + ATP + H2O (R03905, EC 6.3.5.7). Catalysed by aspartyl-tRNA(Asn)/glutamyl-tRNA(Gln) amidotransferase subunit A: GatA (109398981), 109425533, 115259597; aspartyl-tRNA(Asn)/glutamyl-tRNA(Gln) amidotransferase subunit B: GatB (109399942); aspartyl-tRNA(Asn)/glutamyl-tRNA(Gln) amidotransferase subunit C: GatC (109408951).
- 3-Hydroxyisovaleryl-CoA <=> 3-Methylcrotonyl-CoA. 3-Hydroxyisovaleryl-CoA <=> 3-Methylcrotonyl-CoA + H2O (R04137, EC 4.2.1.17). Catalysed by enoyl-CoA hydratase: Echs1, 109433172, 115257878; enoyl-CoA hydratase / long-chain 3-hydroxyacyl-CoA dehydrogenase: 109401379, Mtpalpha.
- 2-Acyl-1-alkyl-sn-glycero-3-phosphate <=> 1-Alkyl-2-acylglycerol. 2-Acyl-1-alkyl-sn-glycero-3-phosphate + H2O <=> 1-Alkyl-2-acylglycerol + Orthophosphate (R04162, EC 3.1.3.4). Catalysed by phospholipid phosphatase: 109416497, 109416684, 109427882, 109428194, 115266598.
- Globoside <=> alpha-D-Galactosyl-(1->4)-beta-D-galactosyl-(1->4)-beta-D-glucosyl-(1<->1)-ceramide. alpha-D-Galactosyl-(1->4)-beta-D-galactosyl-(1->4)-beta-D-glucosyl-(1<->1)-ceramide + N-Acetyl-D-galactosamine <=> Globoside + H2O (R04184, EC 3.2.1.52). Catalysed by hexosaminidase: Hexo1, 109417270, Hexo2, 115264185.
- (2S,3S)-3-Hydroxy-2-methylbutanoyl-CoA <=> 2-Methylacetoacetyl-CoA. (2S,3S)-3-Hydroxy-2-methylbutanoyl-CoA + NAD+ <=> 2-Methylacetoacetyl-CoA + NADH + H+ (R04203, EC 1.1.1.178, 1.1.1.35). Catalysed by 3-hydroxyacyl-CoA dehydrogenase: 109422205, 115260380; 3-hydroxyacyl-CoA dehydrogenase / 3-hydroxy-2-methylbutyryl-CoA dehydrogenase: 109427471, 109427473, 109427541, scu (115253538), 115253659, 115269370.
- (2S,3S)-3-Hydroxy-2-methylbutanoyl-CoA <=> 2-Methylbut-2-enoyl-CoA. (2S,3S)-3-Hydroxy-2-methylbutanoyl-CoA <=> 2-Methylbut-2-enoyl-CoA + H2O (R04204, EC 4.2.1.17). Catalysed by enoyl-CoA hydratase: Echs1, 109433172, 115257878; enoyl-CoA hydratase / long-chain 3-hydroxyacyl-CoA dehydrogenase: 109401379, Mtpalpha.
- 2-Methylbut-2-enoyl-CoA <=> (S)-2-Methylbutanoyl-CoA. (S)-2-Methylbutanoyl-CoA + Acceptor <=> 2-Methylbut-2-enoyl-CoA + Reduced acceptor (R03172, EC 1.3.8.1, 1.3.8.5, 1.3.8.7). Catalysed by butyryl-CoA dehydrogenase: 109402844, 109402853, 109422646, 115271087; acyl-CoA dehydrogenase: 109400603, Mcad, 115270110; short-chain 2-methylacyl-CoA dehydrogenase: 109407248, 115258624.
- 2-Aminoethylphosphonate <=> CMP-2-aminoethylphosphonate. CTP + 2-Aminoethylphosphonate <=> Diphosphate + CMP-2-aminoethylphosphonate (R04247, EC 2.7.7.14). Catalysed by ethanolamine-phosphate cytidylyltransferase: Pect, 115254993.
- CMP-2-aminoethylphosphonate <=> Diacylglyceryl-2-aminoethylphosphonate. CMP-2-aminoethylphosphonate + 1,2-Diacyl-sn-glycerol <=> CMP + Diacylglyceryl-2-aminoethylphosphonate (R04920, EC 2.7.8.1). Catalysed by ethanolaminephosphotransferase: 109412372, 109414304, 115258575; choline/ethanolamine phosphotransferase: bbc, 115254120.
- O-1-Alk-1-enyl-2-acyl-sn-glycero-3-phosphoethanolamine <=> 1-Alkyl-2-acylglycerophosphoethanolamine. 1-Alkyl-2-acylglycerophosphoethanolamine + 2 Ferrocytochrome b5 + Oxygen + 2 H+ <=> O-1-Alk-1-enyl-2-acyl-sn-glycero-3-phosphoethanolamine + 2 Ferricytochrome b5 + 2 H2O (R04571, EC 1.14.19.77). Catalysed by plasmanylethanolamine desaturase: Kua (109418121).
- O-1-Alk-1-enyl-2-acyl-sn-glycero-3-phosphoethanolamine <=> 1-Alkenyl-2-acylglycerol. O-1-Alk-1-enyl-2-acyl-sn-glycero-3-phosphoethanolamine + CMP <=> 1-Alkenyl-2-acylglycerol + CDP-ethanolamine (R07384, EC 2.7.8.1). Catalysed by ethanolaminephosphotransferase: 109412372, 109414304, 115258575; choline/ethanolamine phosphotransferase: bbc, 115254120.
- O-1-Alk-1-enyl-2-acyl-sn-glycero-3-phosphoethanolamine <=> 2-Acyl-1-(1-alkenyl)-sn-glycero-3-phosphate. O-1-Alk-1-enyl-2-acyl-sn-glycero-3-phosphoethanolamine + H2O <=> 2-Acyl-1-(1-alkenyl)-sn-glycero-3-phosphate + Ethanolamine (R07385, EC 3.1.4.4). Catalysed by phospholipase D3/4: 109404561.
